One subsystem of Path2Models BMID000000141397, a genome-scale metabolic model of Syntrophothermus lipocalidus (strain DSM 12680 / TGB-C1): 19 reactions and 34 genes.
The model assigns no subsystems; reactions are grouped by the KEGG pathway of their KEGG reaction, so a group may be only a fragment of its pathway. Arrows are two-way because the pipeline did not curate directions.

- ATP + L-aspartate(1-) ⇌ 4-phosphonato-L-aspartic acid(2-) + ADP in the intracellular. ATP:L-aspartate 4-phosphotransferase (EC 2.7.2.4), encoded by Slip_1467 or MetaCyc_GHUR_1492_MONOMER. KEGG R00480.
- H(+) + 4-phosphonato-L-aspartic acid(2-) + NADPH ⇌ L-aspartate 4-semialdehyde + NADP(+) + phosphate in the intracellular. L-Aspartate-4-semialdehyde:NADP+ oxidoreductase (phosphorylating) (EC 1.2.1.11), encoded by Slip_1025 or MetaCyc_GHUR_1044_MONOMER. KEGG R02291.
- H(+) + NADH(2-) + L-aspartate 4-semialdehyde ⇌ L-homoserine zwitterion + NAD(+) in the intracellular. L-Homoserine:NAD+ oxidoreductase (EC 1.1.1.3), encoded by Slip_1468. KEGG R01773.
- H(+) + L-aspartate 4-semialdehyde + NADPH ⇌ L-homoserine zwitterion + NADP(+) in the intracellular. L-homoserine:NADP+ oxidoreductase (EC 1.1.1.3), encoded by Slip_1468 or MetaCyc_GHUR_1493_MONOMER. KEGG R01775.
- S-methyl-5-thio-alpha-D-ribose 1-phosphate(2-) ⇌ S-methyl-5-thio-D-ribulose 1-phosphate(2-) in the intracellular. 5-Methylthio-5-deoxy-D-ribose-1-phosphate ketol-isomerase (EC 5.3.1.23), encoded by Slip_1283 or Slip_1457 or MetaCyc_GHUR_1305_MONOMER or MetaCyc_GHUR_1482_MONOMER. KEGG R04420.
- adenine + S-methyl-5-thio-alpha-D-ribose 1-phosphate(2-) ⇌ 5'-S-methyl-5'-thioadenosine + phosphate in the intracellular. S-methyl-5'-thioadenosine:phosphate S-methyl-5-thio-alpha-D-ribosyl-transferase (EC 2.4.2.28), encoded by Slip_0897 or Slip_1284 or MetaCyc_GHUR_916_MONOMER or MetaCyc_GHUR_1306_MONOMER. KEGG R01402.
- H(+) + spermidine(3+) + 5'-S-methyl-5'-thioadenosine ⇌ putrescine + S-adenosylmethioninaminium in the intracellular. S-adenosylmethioninamine:putrescine 3-aminopropyltransferase (EC 2.5.1.16), encoded by Slip_1383 or Slip_1551 or MetaCyc_GHUR_1405_MONOMER or MetaCyc_GHUR_1582_MONOMER. KEGG R01920.
- H(+) + S-adenosyl-L-methionine ⇌ CO(2) + S-adenosylmethioninaminium in the intracellular. S-adenosyl-L-methionine carboxy-lyase [(5-deoxy-5-adenosyl)(3-aminopropyl)methylsulfonium-forming] (EC 4.1.1.50), encoded by Slip_1451 or MetaCyc_GHUR_1475_MONOMER. KEGG R00178.
- H(+) + 5'-S-methyl-5'-thioadenosine + spermine(4+) ⇌ spermidine(3+) + S-adenosylmethioninaminium in the intracellular. S-adenosylmethioninamine:spermidine 3-aminopropyltransferase (EC 2.5.1.16, 2.5.1.22), encoded by Slip_1383 or Slip_1551 or MetaCyc_GHUR_1582_MONOMER. KEGG R02869.
- S-adenosyl-L-homocysteine + H2O ⇌ homocysteine zwitterion + adenosine in the intracellular. S-Adenosyl-L-homocysteine hydrolase (EC 3.3.1.1), encoded by Slip_1228 or MetaCyc_GHUR_1249_MONOMER. KEGG R00192.
- L-methionine zwitterion + (6S)-5,6,7,8-tetrahydrofolate ⇌ homocysteine zwitterion + 5-methyltetrahydrofolate(2-) in the intracellular. 5-Methyltetrahydrofolate:L-homocysteine S-methyltransferase (EC 2.1.1.13, 2.1.1.14), encoded by Slip_0734 or MetaCyc_GHUR_752_MONOMER. KEGG R00946.
- H(+) + S-adenosyl-L-homocysteine + L-methionine zwitterion ⇌ homocysteine zwitterion + S-adenosyl-L-methionine in the intracellular. S-Adenosyl-L-methionine:L-homocysteine S-methyltransferase (EC 2.1.1.-, 2.1.1.10), encoded by Slip_0734 or MetaCyc_GHUR_752_MONOMER. KEGG R00650.
- H2O + ATP + L-methionine zwitterion ⇌ diphosphate(3-) + S-adenosyl-L-methionine + phosphate in the intracellular. ATP:L-methionine S-adenosyltransferase (EC 2.5.1.6), encoded by Slip_0857 or MetaCyc_GHUR_876_MONOMER. KEGG R00177.
- H(+) + a DNA 5-methylcytosine + S-adenosyl-L-homocysteine ⇌ DNA-Cytosines + S-adenosyl-L-methionine in the intracellular. S-Adenosyl-L-methionine:DNA (cytosine-5-)-methyltransferase (EC 2.1.1.37), encoded by Slip_1945 or MetaCyc_GHUR_1986_MONOMER. KEGG R04858.
- homocysteine zwitterion + betaine ⇌ N,N-dimethylglycine zwitterion + L-methionine zwitterion in the intracellular. Trimethylaminoacetate:L-homosysteine S-methyltransferase (EC 2.1.1.5), encoded by Slip_0734. KEGG R02821.
- homocysteine zwitterion + 5-methyltetrahydropteroyltri-L-glutamate(4-) ⇌ tetrahydropteroyltri-L-glutamate(4-) + L-methionine zwitterion in the intracellular. 5-Methyltetrahydropteroyltri-L-glutamate:L-homocysteine S-methyltransferase (EC 2.1.1.14), encoded by Slip_0734. KEGG R04405.
- acetate + L-cysteine zwitterion ⇌ O-acetyl-L-serine zwitterion + hydrogen sulfide in the intracellular. O3-acetyl-L-serine:hydrogen-sulfide 2-amino-2-carboxyethyltransferase (EC 2.5.1.47, 2.5.1.49, 2.5.1.65, 4.2.99.8), encoded by Slip_0245 or Slip_1683 or MetaCyc_GHUR_255_MONOMER or MetaCyc_GHUR_1720_MONOMER. KEGG R00897.
- CoA + O-acetyl-L-serine zwitterion ⇌ acetyl-CoA(4-) + L-serine in the intracellular. acetyl-CoA:L-serine O-acetyltransferase (EC 2.3.1.30), encoded by Slip_2260 or MetaCyc_GHUR_2313_MONOMER. KEGG R00586.
- H(+) + S-sulfo-L-cysteine + acetate ⇌ trioxidosulfanidosulfate(1-) + O-acetyl-L-serine zwitterion in the intracellular. O3-Acetyl-L-serine acetate-lyase (adding hydrogen sulfide) (EC 2.5.1.47, 2.5.1.48), encoded by MetaCyc_GHUR_255_MONOMER or MetaCyc_GHUR_1720_MONOMER. KEGG R03132.

Genes: Slip_1467, MetaCyc_GHUR_1492_MONOMER, Slip_1025, MetaCyc_GHUR_1044_MONOMER, Slip_1468, MetaCyc_GHUR_1493_MONOMER, Slip_1283, Slip_1457, MetaCyc_GHUR_1305_MONOMER, MetaCyc_GHUR_1482_MONOMER, Slip_0897, Slip_1284, MetaCyc_GHUR_916_MONOMER, MetaCyc_GHUR_1306_MONOMER, Slip_1383, Slip_1551, MetaCyc_GHUR_1405_MONOMER, MetaCyc_GHUR_1582_MONOMER, Slip_1451, MetaCyc_GHUR_1475_MONOMER, Slip_0734, MetaCyc_GHUR_752_MONOMER, Slip_0857, MetaCyc_GHUR_876_MONOMER, Slip_1228, MetaCyc_GHUR_1249_MONOMER, Slip_1945, MetaCyc_GHUR_1986_MONOMER, Slip_0245, Slip_1683, MetaCyc_GHUR_255_MONOMER, MetaCyc_GHUR_1720_MONOMER, Slip_2260, MetaCyc_GHUR_2313_MONOMER

Subsystem: Cysteine and methionine metabolism